AGORA2 Clostridium papyrosolvens C7: Phenylalanine metabolism
Organism: Clostridium papyrosolvens C7
11 reactions and 18 genes.

1. 3-deoxy-D-arabino-heptulosonate 7-phosphate synthetase (DDPA), EC 4.1.2.15
   D-Erythrose 4-phosphate + H2O + Phosphoenolpyruvate => 2-Dehydro-3-deoxy-D-arabino-heptonate 7-phosphate + phosphate  (cytosol)
   Genes: (L323_RS38980 or L323_RS25030) and unknown genes
   MetaNetX MNXR1486

2. 3-dehydroquinate synthase (DHQS), EC 4.2.3.4
   2-Dehydro-3-deoxy-D-arabino-heptonate 7-phosphate => 3-Dehydroquinate + phosphate  (cytosol)
   Genes: L323_RS22770 or L323_RS29750 or L323_RS26235
   MetaNetX MNXR1594

3. 3-dehydroquinate dehydratase, irreversible (DHQTi), EC 4.2.1.10
   3-Dehydroquinate => 3-Dehydroshikimate + H2O  (cytosol)
   Genes: L323_RS33065 or L323_RS25870
   MetaNetX MNXR55233

4. shikimate dehydrogenase (SHK3Dr), EC 1.1.1.25
   3-Dehydroshikimate + H+ + NADPH <=> NADP+ + Shikimate  (cytosol)
   Genes: L323_RS28085
   MetaNetX MNXR55917

5. shikimate kinase (SHKK), EC 2.7.1.71
   ATP + Shikimate => ADP + H+ + Shikimate 5-phosphate  (cytosol)
   Genes: L323_RS23910 or L323_RS34940 or L323_RS32160
   MetaNetX MNXR4842

6. 3-phosphoshikimate 1-carboxyvinyltransferase (PSCVT), EC 2.5.1.19
   Phosphoenolpyruvate + Shikimate 5-phosphate <=> 5-O-(1-Carboxyvinyl)-3-phosphoshikimate + phosphate  (cytosol)
   Genes: L323_RS32150
   MetaNetX MNXR4464

7. chorismate synthase (CHORS), EC 4.2.3.5
   5-O-(1-Carboxyvinyl)-3-phosphoshikimate => chorismate + phosphate  (cytosol)
   Genes: L323_RS34925 or L323_RS32155
   MetaNetX MNXR1160

8. chorismate mutase (CHORM), EC 5.4.99.5
   chorismate => Prephenate  (cytosol)
   Genes: L323_RS26745
   MetaNetX MNXR1159

9. prephenate dehydratase (PPNDH), EC 4.2.1.51
   H+ + Prephenate => CO2 + H2O + keto-phenylpyruvate  (cytosol)
   Genes: L323_RS22170
   MetaNetX MNXR4404

10. Phenylalanine Transaminase (PHETA1), EC 2.6.1.1, 2.6.1.42, 2.6.1.5, 2.6.1.57, 2.6.1.58, 2.6.1.9
   2-Oxoglutarate + L-phenylalanine <=> L-glutamate + keto-phenylpyruvate  (cytosol)
   Genes: unknown gene and L323_RS23270
   Rhea 25155; KEGG R00694; MetaNetX MNXR102631

11. 4-hydroxy-2-oxopentanoate aldolase (HOPNTAL), EC 4.1.3.39
   4-Hydroxy-2-oxopentanoate => Acetaldehyde + Pyruvate  (cytosol)
   Genes: L323_RS27755
   MetaNetX MNXR2997

Genes: L323_RS26745, L323_RS34925, L323_RS32155, L323_RS38980, L323_RS25030, L323_RS22770, L323_RS29750, L323_RS26235, L323_RS33065, L323_RS25870, L323_RS27755, L323_RS23270, L323_RS22170, L323_RS32150, L323_RS28085, L323_RS23910, L323_RS34940, L323_RS32160